One subsystem of Clostridium ljungdahlii DSM 13528_GCF_000143685.1.seed (wupeng1998/PEAR), a genome-scale metabolic model of Clostridium ljungdahlii DSM 13528: 3 reactions and 1 gene.
The model file names no subsystems; reactions are grouped by the subsystem or pathway that their identifiers have in BiGG, VMH, KEGG or MetaCyc, so a group may be only a fragment of its pathway.

1. L-Isoleucine:2-oxoglutarate aminotransferase, EC 2.6.1.42
   2-Oxoglutarate + L-Isoleucine <=> L-Glutamate + 3MOP  (cytosol)
   Genes: WP_041705041.1

2. L-Valine:2-oxoglutarate aminotransferase, EC 2.6.1.42, 2.6.1.6
   2-Oxoglutarate + L-Valine <=> L-Glutamate + 3-Methyl-2-oxobutanoate  (cytosol)
   Genes: WP_041705041.1

3. L-Leucine:2-oxoglutarate aminotransferase, EC 2.6.1.42, 2.6.1.6, 2.6.1.67
   2-Oxoglutarate + L-Leucine <=> L-Glutamate + 4MOP  (cytosol)
   Genes: WP_041705041.1

Subsystem: Valine, leucine and isoleucine degradation